AGORA2 Escherichia coli KTE129: Aminosugar metabolism
Organism: Escherichia coli KTE129
20 reactions and 36 genes.

reaction | equation | compartment | EC | gene rule | PMID
Hexosaminidase | N,N-diacetylchitobiose + H2O ⇌ 2 N-acetyl-D-glucosamine | cytosol | 3.2.1.52 | WP_000529300.1 | -
UDPglucosamine 4-epimerase | UDP-glucosamine ⇌ UDP-galactosamine | cytosol | - | WP_001265443.1 or WIS_RS20600 | -
Hexokinase (D-Glucosamine:ATP) | ATP + D-Glucosamine → ADP + D-Glucosamine 6-phosphate + H+ | cytosol | 2.7.1.1, 2.7.1.8 | WIS_RS13285 or WP_001207098.1 | -
Glucosamine-6-Phosphate Deaminase | D-Glucosamine 6-phosphate + H2O → D-Fructose 6-phosphate + Ammonium | cytosol | 3.5.99.6 | WP_000766877.1 or WP_001539811.1 or WIS_RS20955 or WP_001538456.1 | -
Glutamine-Fructose-6-Phosphate Transaminase | D-Fructose 6-phosphate + L-glutamine → D-Glucosamine 6-phosphate + L-glutamate | cytosol | 2.6.1.16 | 1169384.3.4068.peg | -
Phosphoacetylglucosamine Mutase | N-acetyl-D-glucosamine 6-phosphate(2-) ⇌ N-Acetyl-D-glucosamine 1-phosphate | cytosol | 5.4.2.3 | WP_000816460.1 or WIS_RS01255 or WP_001539925.1 | -
UDP-N-Acetylglucosamine Diphosphorylase | N-Acetyl-D-glucosamine 1-phosphate + H+ + UTP → Diphosphate + UDP-N-acetyl-alpha-D-glucosamine(2-) | cytosol | 2.7.7.23 | 1169384.3.4069_5_4.peg | -
UDP-N-acetylglucosamine 2-epimerase | UDP-N-acetyl-alpha-D-glucosamine(2-) ⇌ UDP-N-acetyl-D-mannosamine | cytosol | 5.1.3.14 | WP_000866670.1 or WIS_RS04910 | -
UDP-N-acetyl-D-mannosamine oxidoreductase | H2O + 2 NAD+ + UDP-N-acetyl-D-mannosamine → 3 H+ + 2 NADH + UDP-N-acetyl-D-mannosaminouronate | cytosol | 1.1.1.336 | WP_000006615.1 or WIS_RS04905 | -
UDP-N-acetyl-D-glucosamine 2-epimerase (Hydrolysis) | H2O + UDP-N-acetyl-alpha-D-glucosamine(2-) ⇌ N-acetyl-D-mannosamine + H+ + UDP | cytosol | 3.2.1.183, 5.1.3.14, 5.1.3.7 | WP_000866670.1 or WIS_RS04910 | -
N-acetylneuraminate synthase | N-acetyl-D-mannosamine + H2O + Phosphoenolpyruvate → N-acetylneuraminate + phosphate | cytosol | 2.5.1.56, 4.1.3.19 | WP_001001003.1 | -
N-Acetylneuraminate lyase | N-acetylneuraminate → N-acetyl-D-mannosamine + Pyruvate | cytosol | 4.1.3.3 | (WP_000224714.1 or WIS_RS07770 or WIS_RS17425 or WP_001149834.1) or (WP_000224714.1 or WIS_RS07770 or WIS_RS17425 or WP_001149834.1) | -
N-Acetyl-D-Mannosamine Kinase | N-acetyl-D-mannosamine + ATP → N-acetyl-D-mannosamine 6-phosphate(2-) + ADP + H+ | cytosol | 2.7.1.60 | WP_000629094.1 or WP_000209057.1 or WIS_RS17430 or WIS_RS07785 | -
N-Acetylneuraminate 9-Phosphate Pyruvate-Lyase (Pyruvate-Phosphorylating) | N-acetyl-D-mannosamine 6-phosphate(2-) + H2O + Phosphoenolpyruvate → N-Acetylneuraminate 9-phosphate + phosphate | cytosol | 2.5.1.57 | WP_001001003.1 | -
N-acetylmannosamine 6-phosphate epimerase | N-acetyl-D-mannosamine 6-phosphate(2-) ⇌ N-acetyl-D-glucosamine 6-phosphate(2-) | cytosol | 5.1.3.9 | WIS_RS07780 | -
N-Acetylglucosamine-6-Phosphate Deacetylase | N-acetyl-D-glucosamine 6-phosphate(2-) + H2O → Acetate + D-Glucosamine 6-phosphate | cytosol | 3.5.1.25 | WIS_RS20960 or WP_001298321.1 or WP_000271154.1 | -
N-Acetyl-D-mannosamine 6-phosphate hydrolase | N-acetyl-D-mannosamine + phosphate ⇌ N-acetyl-D-mannosamine 6-phosphate(2-) + H2O | cytosol | - | WP_001538879.1 | -
UDP-N-Acetylglucosamine 4-Epimerase | UDP-N-acetyl-alpha-D-glucosamine(2-) ⇌ UDP-N-acetyl-D-galactosamine(2-) | cytosol | 5.1.3.7 | WIS_RS20600 or (WP_001265443.1 or WIS_RS20600) | -
UDP-N-acetylglucosamine acyltransferase | (R)-3-Hydroxytetradecanoyl-[acyl-carrier protein] + UDP-N-acetyl-alpha-D-glucosamine(2-) ⇌ acyl carrier protein + UDP-3-O-(3-hydroxytetradecanoyl)-N-acetylglucosamine | cytosol | 2.3.1.129 | WIS_RS23980 or WP_000565966.1 | -
UDP-N-acetylglucosamine 1-carboxyvinyltransferase (EC 2.5.1.7) | Phosphoenolpyruvate + UDP-N-acetyl-alpha-D-glucosamine(2-) ⇌ phosphate + UDP-N-acetyl-3-O-(1-carboxyvinyl)-D-glucosamine | cytosol | 2.5.1.7 | WIS_RS07915 or WP_000357259.1 | -